A KEGG organism pathway
Organism: Halomonas sp. A020 (Prokaryotes > Bacteria > other Gammaproteobacteria > Halomonas)
The steps and any description are KEGG's general ones. This genome's genes are matched to them by orthology.

## Reaction sequence 1
(1) Pyruvate => (S)-2-Acetolactate. (S)-2-Acetolactate + CO2 <=> 2 Pyruvate (R00226, EC 2.2.1.6). Catalysed by acetolactate synthase I/II/III large subunit: ilvI (HaloA020_05750), HaloA020_06610; acetolactate synthase I/III small subunit: ilvH (HaloA020_05740).
(2) (S)-2-Acetolactate <=> 3-Hydroxy-3-methyl-2-oxobutanoic acid (R05071, EC 1.1.1.86). Catalysed by ketol-acid reductoisomerase: ilvC (HaloA020_05720).
(3) 3-Hydroxy-3-methyl-2-oxobutanoic acid => (R)-2,3-Dihydroxy-3-methylbutanoate. (R)-2,3-Dihydroxy-3-methylbutanoate + NADP+ <=> 3-Hydroxy-3-methyl-2-oxobutanoic acid + NADPH + H+ (R04440, EC 1.1.1.86). Catalysed by ketol-acid reductoisomerase: ilvC.
  Alternative to steps 2-3: (S)-2-Acetolactate => (R)-2,3-Dihydroxy-3-methylbutanoate. (R)-2,3-Dihydroxy-3-methylbutanoate + NADP+ <=> (S)-2-Acetolactate + NADPH + H+ (R04439, EC 1.1.1.86). Catalysed by ketol-acid reductoisomerase: ilvC.
(4) (R)-2,3-Dihydroxy-3-methylbutanoate => 3-Methyl-2-oxobutanoic acid. (R)-2,3-Dihydroxy-3-methylbutanoate <=> 3-Methyl-2-oxobutanoic acid + H2O (R04441, EC 4.2.1.9). Catalysed by dihydroxy-acid dehydratase: ilvD_1 (HaloA020_00740), ilvD_2 (HaloA020_36190).
(5) 3-Methyl-2-oxobutanoic acid <=> L-Valine. L-Valine + 2-Oxoglutarate <=> 3-Methyl-2-oxobutanoic acid + L-Glutamate (R01214, EC 2.6.1.42). Catalysed by branched-chain amino acid aminotransferase: ilvE_1 (HaloA020_16760), ilvE_2 (HaloA020_18360).
(6) New starting compound: 2-Oxobutanoate => (S)-2-Aceto-2-hydroxybutanoate. Pyruvate + 2-Oxobutanoate <=> (S)-2-Aceto-2-hydroxybutanoate + CO2 (R08648, EC 2.2.1.6). Catalysed by acetolactate synthase I/II/III large subunit: ilvI, HaloA020_06610; acetolactate synthase I/III small subunit: ilvH.
(7) (S)-2-Aceto-2-hydroxybutanoate <=> (R)-3-Hydroxy-3-methyl-2-oxopentanoate (R05069, EC 1.1.1.86). Catalysed by ketol-acid reductoisomerase: ilvC.
(8) (R)-3-Hydroxy-3-methyl-2-oxopentanoate => (R)-2,3-Dihydroxy-3-methylpentanoate. (R)-2,3-Dihydroxy-3-methylpentanoate + NADP+ <=> (R)-3-Hydroxy-3-methyl-2-oxopentanoate + NADPH + H+ (R05068, EC 1.1.1.86). Catalysed by ketol-acid reductoisomerase: ilvC.
(9) (R)-2,3-Dihydroxy-3-methylpentanoate => (S)-3-Methyl-2-oxopentanoic acid. (R)-2,3-Dihydroxy-3-methylpentanoate <=> (S)-3-Methyl-2-oxopentanoic acid + H2O (R05070, EC 4.2.1.9). Catalysed by dihydroxy-acid dehydratase: ilvD_1, ilvD_2.
(10) (S)-3-Methyl-2-oxopentanoic acid <=> L-Isoleucine. L-Isoleucine + 2-Oxoglutarate <=> (S)-3-Methyl-2-oxopentanoic acid + L-Glutamate (R02199, EC 2.6.1.42). Catalysed by branched-chain amino acid aminotransferase: ilvE_1, ilvE_2.

## Reaction sequence 2
(1) Oxaloacetate + Acetyl-CoA => Citrate. Citrate + CoA <=> Acetyl-CoA + H2O + Oxaloacetate (R00351, EC 2.3.3.1, 2.3.3.5). Catalysed by citrate synthase: gltA (HaloA020_21890); 2-methylcitrate synthase: prpC (HaloA020_24260).
(2) Citrate => Isocitrate. Citrate <=> cis-Aconitate + H2O (R01325, EC 4.2.1.3). Catalysed by aconitate hydratase 2 / 2-methylisocitrate dehydratase: acnB (HaloA020_27590); aconitate hydratase A / 2-methylisocitrate dehydratase: acnA (HaloA020_05870). Then: Isocitrate <=> cis-Aconitate + H2O (R01900, EC 4.2.1.3). Catalysed by aconitate hydratase 2 / 2-methylisocitrate dehydratase: acnB; aconitate hydratase A / 2-methylisocitrate dehydratase: acnA. Alternatively: Citrate <=> Isocitrate (R01324, EC 4.2.1.3). Catalysed by aconitate hydratase 2 / 2-methylisocitrate dehydratase: acnB; aconitate hydratase A / 2-methylisocitrate dehydratase: acnA.
(3) Isocitrate => 2-Oxoglutarate. Isocitrate + NADP+ <=> Oxalosuccinate + NADPH + H+ (R01899, EC 1.1.1.42). Catalysed by isocitrate dehydrogenase: icd_2 (HaloA020_22340). Then: Oxalosuccinate <=> 2-Oxoglutarate + CO2 (R00268, EC 1.1.1.42). Catalysed by isocitrate dehydrogenase: icd_2. Alternatively: Isocitrate + NADP+ <=> 2-Oxoglutarate + CO2 + NADPH + H+ (R00267, EC 1.1.1.42). Catalysed by isocitrate dehydrogenase: icd_2. Alternatively: Isocitrate + NAD+ <=> 2-Oxoglutarate + CO2 + NADH + H+ (R00709, EC 1.1.1.41). Catalysed by isocitrate dehydrogenase (NAD+): icd_1 (HaloA020_03300).

## Reaction sequence 3
(1) L-Glutamate => N-Acetyl-L-glutamate. Acetyl-CoA + L-Glutamate <=> CoA + N-Acetyl-L-glutamate (R00259, EC 2.3.1.1). Catalysed by glutamate N-acetyltransferase / amino-acid N-acetyltransferase: argJ (HaloA020_33380); amino-acid N-acetyltransferase: argA (HaloA020_19300).
(2) N-Acetyl-L-glutamate => N-Acetyl-L-glutamate 5-phosphate. ATP + N-Acetyl-L-glutamate <=> ADP + N-Acetyl-L-glutamate 5-phosphate (R02649, EC 2.7.2.8). Catalysed by acetylglutamate kinase: argB (HaloA020_16070).
(3) N-Acetyl-L-glutamate 5-phosphate => N-Acetyl-L-glutamate 5-semialdehyde. N-Acetyl-L-glutamate 5-semialdehyde + Orthophosphate + NADP+ <=> N-Acetyl-L-glutamate 5-phosphate + NADPH + H+ (R03443, EC 1.2.1.38). Catalysed by N-acetyl-gamma-glutamyl-phosphate reductase: argC (HaloA020_11640).
(4) N-Acetyl-L-glutamate 5-semialdehyde => N-Acetylornithine. N-Acetylornithine + 2-Oxoglutarate <=> N-Acetyl-L-glutamate 5-semialdehyde + L-Glutamate (R02283, EC 2.6.1.11). Catalysed by acetylornithine/N-succinyldiaminopimelate aminotransferase: argD (HaloA020_01770).
(5) N-Acetylornithine => L-Ornithine. N-Acetylornithine + H2O <=> Acetate + L-Ornithine (R00669, EC 3.5.1.16). Catalysed by acetylornithine deacetylase: HaloA020_14320. Alternatively: N-Acetylornithine + L-Glutamate <=> L-Ornithine + N-Acetyl-L-glutamate (R02282, EC 2.3.1.35). Catalysed by glutamate N-acetyltransferase / amino-acid N-acetyltransferase: argJ.

## Reaction sequence 4
(1) 3-Methyl-2-oxobutanoic acid + Acetyl-CoA => alpha-Isopropylmalate. alpha-Isopropylmalate + CoA <=> Acetyl-CoA + 3-Methyl-2-oxobutanoic acid + H2O (R01213, EC 2.3.3.13). Catalysed by 2-isopropylmalate synthase: leuA-2 (HaloA020_03240), leuA (HaloA020_34370).
(2) alpha-Isopropylmalate => (2R,3S)-3-Isopropylmalate. alpha-Isopropylmalate <=> 2-Isopropylmaleate + H2O (R03968, EC 4.2.1.33). Catalysed by 3-isopropylmalate/(R)-2-methylmalate dehydratase large subunit: leuC_1 (HaloA020_17050), leuC_2 (HaloA020_26980); 3-isopropylmalate/(R)-2-methylmalate dehydratase small subunit: leuD_1 (HaloA020_17060), leuD_2 (HaloA020_26990). Then: (2R,3S)-3-Isopropylmalate <=> 2-Isopropylmaleate + H2O (R04001, EC 4.2.1.33). Catalysed by 3-isopropylmalate/(R)-2-methylmalate dehydratase large subunit: leuC_1, leuC_2; 3-isopropylmalate/(R)-2-methylmalate dehydratase small subunit: leuD_1, leuD_2.
(3) (2R,3S)-3-Isopropylmalate => 4-Methyl-2-oxopentanoate. (2R,3S)-3-Isopropylmalate + NAD+ <=> (2S)-2-Isopropyl-3-oxosuccinate + NADH + H+ (R04426, EC 1.1.1.85). Catalysed by 3-isopropylmalate dehydrogenase: leuB (HaloA020_27000). Then: 4-Methyl-2-oxopentanoate + CO2 <=> (2S)-2-Isopropyl-3-oxosuccinate (R01652). Non-enzymatic.

## Reaction sequence 5
(1) L-Aspartate => 4-Phospho-L-aspartate. ATP + L-Aspartate <=> ADP + 4-Phospho-L-aspartate (R00480, EC 2.7.2.4). Catalysed by aspartate kinase: HaloA020_19010.
(2) 4-Phospho-L-aspartate => L-Aspartate 4-semialdehyde. L-Aspartate 4-semialdehyde + Orthophosphate + NADP+ <=> 4-Phospho-L-aspartate + NADPH + H+ (R02291, EC 1.2.1.11). Catalysed by aspartate-semialdehyde dehydrogenase: asd-1 (HaloA020_27010).
(3) L-Aspartate 4-semialdehyde => L-2,4-Diaminobutanoate. L-Glutamate + L-Aspartate 4-semialdehyde <=> 2-Oxoglutarate + L-2,4-Diaminobutanoate (R06977, EC 2.6.1.76). Catalysed by diaminobutyrate-2-oxoglutarate transaminase: ectB (HaloA020_30380).
(4) L-2,4-Diaminobutanoate => N(gamma)-Acetyldiaminobutyrate. L-2,4-Diaminobutanoate + Acetyl-CoA <=> N(gamma)-Acetyldiaminobutyrate + CoA (R06978, EC 2.3.1.178). Catalysed by L-2,4-diaminobutyric acid acetyltransferase: ectA (HaloA020_30390).
(5) N(gamma)-Acetyldiaminobutyrate => Ectoine. N(gamma)-Acetyldiaminobutyrate <=> H2O + Ectoine (R06979, EC 4.2.1.108). Catalysed by L-ectoine synthase: ectC (HaloA020_30370).

## Reaction sequence 6 (genes listed for only part of it)
(1) Pyruvate => (R)-2-Methylmalate. Reaction R07399. No gene is listed for this step.
(2) (R)-2-Methylmalate => 2-Methylmaleate. (R)-2-Methylmalate <=> 2-Methylmaleate + H2O (R03896, EC 4.2.1.35). Catalysed by 3-isopropylmalate/(R)-2-methylmalate dehydratase large subunit: leuC_1, leuC_2; 3-isopropylmalate/(R)-2-methylmalate dehydratase small subunit: leuD_1, leuD_2.
(3) 2-Methylmaleate => D-erythro-3-Methylmalate. 2-Methylmaleate + H2O <=> D-erythro-3-Methylmalate (R03898, EC 4.2.1.35). Catalysed by 3-isopropylmalate/(R)-2-methylmalate dehydratase large subunit: leuC_1, leuC_2; 3-isopropylmalate/(R)-2-methylmalate dehydratase small subunit: leuD_1, leuD_2.
(4) D-erythro-3-Methylmalate => 2-Oxobutanoate. 2-Oxobutanoate + CO2 + NADH + H+ <=> D-erythro-3-Methylmalate + NAD+ (R00994, EC 1.1.1.85). Catalysed by 3-isopropylmalate dehydrogenase: leuB.

## Further reactions
  2-Oxoglutarate <=> L-Glutamate. L-Alanine + 2-Oxoglutarate <=> Pyruvate + L-Glutamate (R00258, EC 2.6.1.2). Catalysed by alanine-synthesizing transaminase: HaloA020_22540.
  Links 2-Oxoglutarate + L-Phenylalanine and L-Glutamate + Phenylpyruvate. L-Phenylalanine + 2-Oxoglutarate <=> Phenylpyruvate + L-Glutamate (R00694, EC 2.6.1.1). Catalysed by aspartate aminotransferase: phhC (HaloA020_27180).
  Links 2-Oxoglutarate + L-Tyrosine and L-Glutamate + 3-(4-Hydroxyphenyl)pyruvate. L-Tyrosine + 2-Oxoglutarate <=> 3-(4-Hydroxyphenyl)pyruvate + L-Glutamate (R00734, EC 2.6.1.1). Catalysed by aspartate aminotransferase: phhC.
  2-Oxoglutarate => Succinyl-CoA. 2-Oxoglutarate + CoA + NAD+ <=> Succinyl-CoA + CO2 + NADH + H+ (R08549, EC 1.2.1.105). Catalysed by 2-oxoglutarate dehydrogenase E1 component: sucA (HaloA020_21940); dihydrolipoyl dehydrogenase: lpdG (HaloA020_21960); 2-oxoglutarate dehydrogenase E2 component (dihydrolipoamide succinyltransferase): sucB (HaloA020_21950).
  2-Oxoadipate => Glutaryl-CoA. 2-Oxoadipate + CoA + NAD+ <=> Glutaryl-CoA + CO2 + NADH + H+ (R01933, EC 1.2.1.-). Catalysed by dihydrolipoyl dehydrogenase: lpdG; 2-oxoglutarate dehydrogenase E2 component (dihydrolipoamide succinyltransferase): sucB.
  Pyruvate => Acetyl-CoA. Pyruvate + CoA + NAD+ <=> Acetyl-CoA + CO2 + NADH + H+ (R00209, EC 1.2.1.104). Catalysed by pyruvate dehydrogenase E1 component: aceE (HaloA020_04540); dihydrolipoyl dehydrogenase: lpdG; pyruvate dehydrogenase E2 component (dihydrolipoyllysine-residue acetyltransferase): aceF (HaloA020_04530).
  3-Methyl-2-oxobutanoic acid => 2-Methylpropanoyl-CoA. 3-Methyl-2-oxobutanoic acid + CoA + NAD+ <=> 2-Methylpropanoyl-CoA + CO2 + NADH + H+ (R01210, EC 1.2.1.25). Catalysed by 2-oxoisovalerate dehydrogenase E1 component subunit alpha: bkdA1 (HaloA020_28230); 2-oxoisovalerate dehydrogenase E1 component subunit beta: bkdA2 (HaloA020_28240); dihydrolipoyl dehydrogenase: lpdG; 2-oxoisovalerate dehydrogenase E2 component (dihydrolipoyl transacylase): bkdB (HaloA020_28250).
  2-Oxobutanoate <=> (S)-2-Aminobutanoate. (S)-2-Aminobutanoate + 2-Oxoglutarate <=> 2-Oxobutanoate + L-Glutamate (R10991, EC 2.6.1.42). Catalysed by branched-chain amino acid aminotransferase: ilvE_1, ilvE_2.
  (S)-3-Methyl-2-oxopentanoic acid => (S)-2-Methylbutanoyl-CoA. (S)-3-Methyl-2-oxopentanoic acid + CoA + NAD+ <=> (S)-2-Methylbutanoyl-CoA + CO2 + NADH + H+ (R03171, EC 1.2.1.25). Catalysed by 2-oxoisovalerate dehydrogenase E1 component subunit alpha: bkdA1; 2-oxoisovalerate dehydrogenase E1 component subunit beta: bkdA2; dihydrolipoyl dehydrogenase: lpdG; 2-oxoisovalerate dehydrogenase E2 component (dihydrolipoyl transacylase): bkdB.
  Oxaloacetate <=> L-Aspartate. L-Aspartate + 2-Oxoglutarate <=> Oxaloacetate + L-Glutamate (R00355, EC 2.6.1.1). Catalysed by aspartate aminotransferase: phhC.
  alpha-Isopropylmalate => (2R,3S)-3-Isopropylmalate. (2R,3S)-3-Isopropylmalate <=> alpha-Isopropylmalate (R10170, EC 4.2.1.33). Catalysed by 3-isopropylmalate/(R)-2-methylmalate dehydratase large subunit: leuC_1, leuC_2; 3-isopropylmalate/(R)-2-methylmalate dehydratase small subunit: leuD_1, leuD_2.
  (2R,3S)-3-Isopropylmalate => 4-Methyl-2-oxopentanoate. (2R,3S)-3-Isopropylmalate + NAD+ <=> 4-Methyl-2-oxopentanoate + CO2 + NADH + H+ (R10052, EC 1.1.1.85). Catalysed by 3-isopropylmalate dehydrogenase: leuB.
  4-Methyl-2-oxopentanoate <=> L-Leucine. L-Leucine + 2-Oxoglutarate <=> 4-Methyl-2-oxopentanoate + L-Glutamate (R01090, EC 2.6.1.42). Catalysed by branched-chain amino acid aminotransferase: ilvE_1, ilvE_2.
  4-Methyl-2-oxopentanoate => 3-Methylbutanoyl-CoA. 4-Methyl-2-oxopentanoate + CoA + NAD+ <=> 3-Methylbutanoyl-CoA + CO2 + NADH + H+ (R01651, EC 1.2.1.25). Catalysed by 2-oxoisovalerate dehydrogenase E1 component subunit alpha: bkdA1; 2-oxoisovalerate dehydrogenase E1 component subunit beta: bkdA2; dihydrolipoyl dehydrogenase: lpdG; 2-oxoisovalerate dehydrogenase E2 component (dihydrolipoyl transacylase): bkdB.
  L-Alanine <=> Pyruvate. L-Alanine + Glyoxylate <=> Pyruvate + Glycine (R00369, EC 2.6.1.44). Catalysed by alanine-glyoxylate transaminase / serine-glyoxylate transaminase / serine-pyruvate transaminase: HaloA020_04120.
  2-(2'-Methylthio)ethylmalic acid <=> 3-(2'-Methylthio)ethylmalic acid (R08620, EC 4.2.1.170). Catalysed by 3-isopropylmalate/(R)-2-methylmalate dehydratase large subunit: leuC_1, leuC_2.
  Links 2-Oxo-5-methylthiopentanoic acid and Homomethionine. 2-Oxo-5-methylthiopentanoic acid + L-Amino acid <=> Homomethionine + 2-Oxo acid (R08622, EC 2.6.1.-). Catalysed by branched-chain amino acid aminotransferase: ilvE_1, ilvE_2.
  2-(3'-Methylthio)propylmalic acid <=> 3-(3'-Methylthio)propylmalic acid (R08624, EC 4.2.1.170). Catalysed by 3-isopropylmalate/(R)-2-methylmalate dehydratase large subunit: leuC_1, leuC_2.
  Links 2-Oxo-6-methylthiohexanoic acid and Dihomomethionine. 2-Oxo-6-methylthiohexanoic acid + L-Amino acid <=> Dihomomethionine + 2-Oxo acid (R08626, EC 2.6.1.-). Catalysed by branched-chain amino acid aminotransferase: ilvE_1, ilvE_2.
  2-(4'-Methylthio)butylmalic acid <=> 3-(4'-Methylthio)butylmalic acid (R08628, EC 4.2.1.170). Catalysed by 3-isopropylmalate/(R)-2-methylmalate dehydratase large subunit: leuC_1, leuC_2.
  2-(5'-Methylthio)pentylmalic acid <=> 3-(5'-Methylthio)pentylmalic acid (R08634, EC 4.2.1.170). Catalysed by 3-isopropylmalate/(R)-2-methylmalate dehydratase large subunit: leuC_1, leuC_2.
  2-(6'-Methylthio)hexylmalic acid <=> 3-(6'-Methylthio)hexylmalic acid (R08641, EC 4.2.1.170). Catalysed by 3-isopropylmalate/(R)-2-methylmalate dehydratase large subunit: leuC_1, leuC_2.
  2-(7'-Methylthio)heptylmalic acid <=> 3-(7'-Methylthio)heptylmalic acid (R08645, EC 4.2.1.170). Catalysed by 3-isopropylmalate/(R)-2-methylmalate dehydratase large subunit: leuC_1, leuC_2.

The pathway described above: 2-Oxocarboxylic acid metabolism - Halomonas sp. A020
KEGG pathway haaz01210
Class: Pathway map

2-Oxocarboxylic acids, also called 2-oxo acids and alpha-keto acids, are the most elementary set of metabolites that includes pyruvate (2-oxopropanoate), 2-oxobutanoate, oxaloacetate (2-oxosuccinate) and 2-oxoglutarate. This diagram illustrates the architecture of chain extension and modification reaction modules for 2-oxocarboxylic acids. The chain extension module RM001 is a tricarboxylic pathway where acetyl-CoA derived carbon is used to extend the chain length by one. The chain modification modules RM002 (including RM032) and RM033, together with a reductive amination step (RC00006 or RC00036), generate basic and branched-chain amino acids, respectively. The modification module RM030 is used in the biosynthesis of glucosinolates, a class of plant secondary metabolites, for conversion to oxime followed by addition of thio-glucose moiety. Furthermore, the chain extension from 2-oxoadipate to 2-oxosuberate is followed by coenzyme B biosynthesis in methonogenic archaea.

## Modules complete in this genome
  Valine/isoleucine biosynthesis, pyruvate => valine / 2-oxobutanoate => isoleucine (M00019)
  Ornithine biosynthesis, glutamate => ornithine (M00028)
  Ectoine biosynthesis, aspartate => ectoine (M00033)
  Citrate cycle, first carbon oxidation, oxaloacetate => 2-oxoglutarate (M00010)
  Citrate cycle, second carbon oxidation, 2-oxoglutarate => oxaloacetate (M00011)
  Leucine biosynthesis, 2-oxoisovalerate => 2-oxoisocaproate (M00432)
  Pyruvate oxidation, pyruvate => acetyl-CoA (M00307)
